Pathway: Styrene degradation - Sorangium cellulosum So ce56
KEGG pathway scl00643
Organism: Sorangium cellulosum So ce56 (Prokaryotes > Bacteria > Myxococcota > Sorangium)
Projected from a reference pathway through KEGG orthologs, so not all of it need apply to this organism.
Class: Metabolism > Xenobiotics biodegradation and metabolism

Reactions:
Homogentisate => 4-Maleylacetoacetate. Homogentisate + Oxygen <=> 4-Maleylacetoacetate (R02519, EC 1.13.11.5). Catalysed by homogentisate 1,2-dioxygenase: hgo (sce4892), sce5980.
4-Maleylacetoacetate <=> 4-Fumarylacetoacetate (R03181, EC 5.2.1.2). Catalysed by maleylacetoacetate isomerase: sce5978.
4-Fumarylacetoacetate => Fumarate + Acetoacetate. Acetoacetate + Fumarate <=> 4-Fumarylacetoacetate + H2O (R01364, EC 3.7.1.2). Catalysed by fumarylacetoacetate (FAA) hydrolase: uptA (sce4894), sce5977.
Acrylamide => Acrylic acid. Acrylic acid + Ammonia <=> Acrylamide + H2O (R05551, EC 3.5.1.4). Catalysed by amidase: gatA1 (sce1497), gatA3 (sce3176), gatA5 (sce6000).
2-Phenylacetamide => Phenylacetic acid. 2-Phenylacetamide + H2O <=> Phenylacetic acid + Ammonia (R02540, EC 3.5.1.4). Catalysed by amidase: gatA1, gatA3, gatA5.
Phenylacetonitrile => Phenylacetic acid. Phenylacetonitrile + 2 H2O <=> Phenylacetic acid + Ammonia (R07855, EC 3.5.5.1). Catalysed by nitrilase: nitA (sce9002).
